A KEGG organism pathway
Organism: Afipia carboxidovorans OM5 (Goettingen) (Prokaryotes > Bacteria > Alphaproteobacteria > Afipia)
Derived from the reference map by orthology, which does not show that the pathway is active here.

## Reaction sequence 1 (genes listed for only part of it)
1) Tetrahydrofolate <=> 5,10-Methylenetetrahydrofolate. 5,10-Methylenetetrahydrofolate + Glycine + H2O <=> Tetrahydrofolate + L-Serine (R00945, EC 2.1.2.1). Catalysed by glycine hydroxymethyltransferase: glyA (OCA5_c21580).
2) 5,10-Methylenetetrahydrofolate <=> 5,10-Methenyltetrahydrofolate. 5,10-Methylenetetrahydrofolate + NADP+ <=> 5,10-Methenyltetrahydrofolate + NADPH (R01220, EC 1.5.1.5). Catalysed by methylenetetrahydrofolate dehydrogenase (NADP+) / methenyltetrahydrofolate cyclohydrolase: folD (OCA5_c02150).
3) 5,10-Methenyltetrahydrofolate <=> 10-Formyltetrahydrofolate. 5,10-Methenyltetrahydrofolate + H2O <=> 10-Formyltetrahydrofolate + H+ (R01655, EC 3.5.4.9). Catalysed by methylenetetrahydrofolate dehydrogenase (NADP+) / methenyltetrahydrofolate cyclohydrolase: folD.
4) 10-Formyltetrahydrofolate <=> Tetrahydrofolate. Reaction R00943. No gene is listed for this step.

## Reaction sequence 2 (genes listed for only part of it)
1) L-Methionine => S-Adenosyl-L-methionine. Orthophosphate + Diphosphate + S-Adenosyl-L-methionine <=> ATP + L-Methionine + H2O (R00177, EC 2.5.1.6). Catalysed by S-adenosylmethionine synthetase: metK (OCA5_c26550).
2) S-Adenosyl-L-methionine => S-Adenosyl-L-homocysteine. S-Adenosyl-L-methionine + DNA cytosine <=> S-Adenosyl-L-homocysteine + 5-Methylcytosine in DNA (R04858, EC 2.1.1.37). Catalysed by DNA (cytosine-5)-methyltransferase 1: OCA5_c03660, OCA5_c24310, OCA5_c31310.
3) S-Adenosyl-L-homocysteine => L-Homocysteine. S-Adenosyl-L-homocysteine + H2O <=> Adenosine + L-Homocysteine (R00192, EC 3.13.2.1). Catalysed by adenosylhomocysteinase: ahcY (OCA5_c26540).
4) L-Serine + L-Homocysteine => L-Cystathionine. Reaction R01290. No gene is listed for this step.

## Further reactions
* 5-Methyltetrahydrofolate <=> Tetrahydrofolate. 5-Methyltetrahydrofolate + L-Homocysteine <=> Tetrahydrofolate + L-Methionine (R00946, EC 2.1.1.13). Catalysed by 5-methyltetrahydrofolate--homocysteine methyltransferase: metH (OCA5_c06930).
* Tetrahydrofolate <=> 5,10-Methylenetetrahydrofolate. [Protein]-S8-aminomethyldihydrolipoyllysine + Tetrahydrofolate <=> Dihydrolipoylprotein + 5,10-Methylenetetrahydrofolate + Ammonia (R04125, EC 2.1.2.10). Catalysed by glycine cleavage system T protein (aminomethyltransferase): gcvT (OCA5_c25490).
* 5,10-Methylenetetrahydrofolate <=> Dihydrofolate. dUMP + 5,10-Methylenetetrahydrofolate <=> Dihydrofolate + dTMP (R02101, EC 2.1.1.45). Catalysed by thymidylate synthase: thyA (OCA5_c26960).
* Dihydrofolate <=> Tetrahydrofolate. Tetrahydrofolate + NAD+ <=> Dihydrofolate + NADH + H+ (R00936, EC 1.5.1.3). Catalysed by dihydrofolate reductase: OCA5_c17080, folA (OCA5_c26950).
* Dihydrofolate <=> Tetrahydrofolate. Tetrahydrofolate + NADP+ <=> Dihydrofolate + NADPH + H+ (R00939, EC 1.5.1.3). Catalysed by dihydrofolate reductase: OCA5_c17080, folA.
* 5,10-Methylenetetrahydrofolate => 5-Methyltetrahydrofolate. 5-Methyltetrahydrofolate + NAD+ <=> 5,10-Methylenetetrahydrofolate + NADH + H+ (R07168, EC 1.5.1.54). Catalysed by methylenetetrahydrofolate reductase (NADH): metF (OCA5_c06940).
* 5,10-Methenyltetrahydrofolate => Folinic acid. Folinic acid <=> 5,10-Methenyltetrahydrofolate + H2O (R02300, EC 2.1.2.10). Catalysed by glycine cleavage system T protein (aminomethyltransferase): gcvT.
* Folinic acid => 5,10-Methenyltetrahydrofolate. ATP + Folinic acid + H+ <=> ADP + Orthophosphate + 5,10-Methenyltetrahydrofolate (R02301, EC 6.3.3.2). Catalysed by 5-formyltetrahydrofolate cyclo-ligase: OCA5_c08100.
* 5,10-Methenyltetrahydrofolate => Tetrahydrofolate. 5'-Phosphoribosylglycinamide + 5,10-Methenyltetrahydrofolate + H2O <=> 5'-Phosphoribosyl-N-formylglycinamide + Tetrahydrofolate (R04326, EC 2.1.2.2). Catalysed by phosphoribosylglycinamide formyltransferase 1: purN (OCA5_c16970).
* 10-Formyltetrahydrofolate => Tetrahydrofolate. 10-Formyltetrahydrofolate + H2O <=> Formate + Tetrahydrofolate (R00944, EC 3.5.1.10). Catalysed by formyltetrahydrofolate deformylase: purU (OCA5_c26590).
* 10-Formyltetrahydrofolate <=> Tetrahydrofolate. 10-Formyltetrahydrofolate + 5'-Phosphoribosylglycinamide <=> Tetrahydrofolate + 5'-Phosphoribosyl-N-formylglycinamide (R04325, EC 2.1.2.2). Catalysed by phosphoribosylglycinamide formyltransferase 1: purN.
* 10-Formyltetrahydrofolate <=> Tetrahydrofolate. 10-Formyltetrahydrofolate + 1-(5'-Phosphoribosyl)-5-amino-4-imidazolecarboxamide <=> Tetrahydrofolate + 1-(5'-Phosphoribosyl)-5-formamido-4-imidazolecarboxamide (R04560, EC 2.1.2.3). Catalysed by phosphoribosylaminoimidazolecarboxamide formyltransferase / IMP cyclohydrolase: purH (OCA5_c01900).
* Folate => Tetrahydrofolate. Tetrahydrofolate + 2 NAD+ <=> Folate + 2 NADH + 2 H+ (R00937, EC 1.5.1.3). Catalysed by dihydrofolate reductase: OCA5_c17080, folA.
* Folate => Tetrahydrofolate. Tetrahydrofolate + 2 NADP+ <=> Folate + 2 NADPH + 2 H+ (R00940, EC 1.5.1.3). Catalysed by dihydrofolate reductase: OCA5_c17080, folA.
* Folate <=> Dihydrofolate. Dihydrofolate + NAD+ <=> Folate + NADH + H+ (R02235, EC 1.5.1.3). Catalysed by dihydrofolate reductase: OCA5_c17080, folA.
* Folate <=> Dihydrofolate. Dihydrofolate + NADP+ <=> Folate + NADPH + H+ (R02236, EC 1.5.1.3). Catalysed by dihydrofolate reductase: OCA5_c17080, folA.

## Other genes on the map
* gcvP (OCA5_c25510): glycine dehydrogenase (decarboxylating) [K00281; EC 1.4.4.2]
* lpd1 (OCA5_c17520): dihydrolipoyl dehydrogenase Lpd [K00382; EC 1.8.1.4]
* lpd2 (OCA5_c33590): dihydrolipoyl dehydrogenase Lpd [K00382; EC 1.8.1.4]
* gcvH (OCA5_c25500): glycine cleavage system H protein GcvH [K02437]

The pathway described above: One carbon pool by folate - Afipia carboxidovorans OM5 (Goettingen)
KEGG pathway ocg00670
Class: Metabolism > Metabolism of cofactors and vitamins

## Modules complete in this genome
* Glycine cleavage system (M00621)
